Ascorbate and aldarate metabolism in Nostoc sp. (strain PCC 7120 / UTEX 2576)
Subsystem of Path2Models BMID000000140330, a genome-scale metabolic model of Nostoc sp. (strain PCC 7120 / UTEX 2576). It holds 3 reactions and 3 genes.
The model assigns no subsystems; reactions are grouped by the KEGG pathway of their KEGG reaction, so a group may be only a fragment of its pathway. Arrows are two-way because the pipeline did not curate directions.

1. 2,5-dioxopentanoate:NADP+ 5-oxidoreductase (MNXR5727_i), EC 1.2.1.-, 1.2.1.26, 1.2.1.3
   H2O + NADP(+) + 2,5-dioxopentanoate <-> 2 H(+) + 2-oxoglutarate + NADPH  (intracellular)
   Genes: alr3672 or alr3771

2. UDP-glucose:NAD+ 6-oxidoreductase (MNXR24865_i), EC 1.1.1.22
   H2O + UDP-D-glucose(2-) + 2 NAD(+) <-> 3 H(+) + 2 NADH(2-) + UDP-alpha-D-glucuronate(3-)  (intracellular)
   Genes: alr0658

3. D-Glucuronolactone:NAD+ oxidoreductase (MNXR31570_i), EC 1.2.1.3
   3 H(+) + NADH(2-) + D-glucarate <-> D-glucurono-6,3-lactone + 2 H2O + NAD(+)  (intracellular)
   Genes: alr3672 or alr3771